Reactions with no subsystem in an organism or community that the file does not name (part 1 of 11)
Subsystem of Results_SteadyCom_auxotrophy_ammonia_depletion (Riemer1818/cattlelyst_models_2021), a genome-scale metabolic model of an organism or community that the file does not name. It holds 2026 reactions and 1396 genes.

1. 2-hydroxy-3-keto-5-methylthiopentenyl-1-phosphate phosphatase (M2OH3K5MPPISO)
   5-(methylsulfanyl)-2,3-dioxopentyl phosphate(2-) + H2O → 1,2-dihydroxy-3-keto-5-methylthiopentene + H(+) + phosphate  (cytosol)
   Genes: MCA0797

2. Acireductone dioxygenase, CO forming (MACDO_co)
   1,2-dihydroxy-3-keto-5-methylthiopentene + dioxygen → 3-(methylthio)propionate + carbon monoxide(1+) + formate + H(+)  (cytosol)
   Genes: MCA0798

3. AICART2 (MAICART2)
   5-amino-1-(5-phospho-D-ribosyl)imidazole-4-carboxamide(2-) + ATP + formate → ADP + 5-formamido-1-(5-phospho-D-ribosyl)imidazole-4-carboxamide(2-) + phosphate  (cytosol)
   Genes: MCA1747

4. IMP cyclohydrolase (MIMPC)
   5-formamido-1-(5-phospho-D-ribosyl)imidazole-4-carboxamide(2-) → H2O + IMP(2-)  (cytosol)
   Genes: MCA1747

5. Adenylosuccinate synthase (MADSS)
   L-aspartate(1-) + GTP + IMP(2-) → N(6)-(1,2-dicarboxylatoethyl)-AMP(4-) + GDP(2-) + 2 H(+) + phosphate  (cytosol)
   Genes: MCA1978

6. 1 AMP + 1 fumarate(2-) = 1 N(6)-(1,2-dicarboxylatoethyl)-AMP(4-) (MADSL1i)
   N(6)-(1,2-dicarboxylatoethyl)-AMP(4-) → AMP + fumarate(2-)  (cytosol)
   Genes: MCA1784

7. Adenylosuccinate lyase (MADSL2r)
   (2S)-2-[5-amino-1-(5-O-phosphonato-beta-D-ribosyl)imidazole-4-carboxamido]succinate ⇌ 5-amino-1-(5-phospho-D-ribosyl)imidazole-4-carboxamide(2-) + fumarate(2-)  (cytosol)
   Genes: MCA1784

8. Phosphoribosylaminoimidazolecarboxamide formyltransferase (MAICART)
   10-formyltetrahydrofolate(2-) + 5-amino-1-(5-phospho-D-ribosyl)imidazole-4-carboxamide(2-) → 5-formamido-1-(5-phospho-D-ribosyl)imidazole-4-carboxamide(2-) + (6S)-5,6,7,8-tetrahydrofolate  (cytosol)
   Genes: MCA1747 or MCA2009 or MCA2219

9. D-alanine 2-hydroxymethyltransferase (MAHMTi)
   2-methyl-L-serine + (6S)-5,6,7,8-tetrahydrofolate → D-alanine zwitterion + H2O + (6R)-5,10-methylenetetrahydrofolate  (cytosol)
   Genes: MCA0350 or MCA1660

10. D-alanine-D-alanine ligase (reversible) (MALAALAr)
   2 D-alanine zwitterion + ATP → ADP + D-alanyl-D-alanine + H(+) + phosphate  (cytosol)
   Genes: MCA2426

11. UGLDDS2 (MUGLDDS2)
   D-alanyl-D-alanine + ATP + UDP-N-acetylmuramoyl-L-alanyl-D-gamma-glutamyl-L-lysine(3-) → ADP + H(+) + phosphate + UDP-N-acetyl-alpha-D-muramoyl-L-alanyl-gamma-D-glutamyl-L-lysyl-D-alanyl-D-alanine  (cytosol)
   Genes: MCA1294

12. UDP-N-acetylmuramoyl-L-alanyl-D-glutamyl-meso-2,6-diaminopimeloyl-D-alanyl-D-alanine synthetase (MUGMDDS)
   D-alanyl-D-alanine + ATP + UDP-N-acetylmuramoyl-L-alanyl-D-gamma-glutamyl-meso-2,6-diaminoheptanedioate(4-) → ADP + H(+) + phosphate + UDP-N-acetylmuramoyl-L-alanyl-D-glutamyl-6-carboxy-L-lysyl-D-alanyl-D-alanine  (cytosol)
   Genes: MCA1294

13. Phospho-N-acetylmuramoyl-pentapeptide-transferase (meso-2,6-diaminopimelate) (MPAPPT3)
   Undecaprenyl phosphate + UDP-N-acetylmuramoyl-L-alanyl-D-glutamyl-6-carboxy-L-lysyl-D-alanyl-D-alanine → N-acetylmuramoyl-L-alanyl-D-glutamyl-meso-2,6-diaminopimelyl-D-alanyl-D-alanine-diphosphoundecaprenol + UMP(2-)  (cytosol)
   Genes: MCA2432

14. UDP-N-acetylglucosamine-N-acetylmuramyl-(pentapeptide)pyrophosphoryl-undecaprenol N-acetylglucosamine transferase (MUAGPT3)
   UDP-N-acetyl-alpha-D-glucosamine(2-) + N-acetylmuramoyl-L-alanyl-D-glutamyl-meso-2,6-diaminopimelyl-D-alanyl-D-alanine-diphosphoundecaprenol → H(+) + N-acetylmuramoyl-L-alanyl-D-glutamyl-meso-2,6-diaminopimelyl-D-alanyl-D-alanine-diphosphoundecaprenyl-N-acetylglucosamine + UDP  (cytosol)
   Genes: MCA2429

15. Peptidoglycan subunit synthesis (MPPTGS_MC)
   N-acetylmuramoyl-L-alanyl-D-glutamyl-meso-2,6-diaminopimelyl-D-alanyl-D-alanine-diphosphoundecaprenyl-N-acetylglucosamine ⇌ H(+) + peptido MC c + Undecaprenyl diphosphate  (cytosol)

16. BIOMASS_REACTION (MBIOMASS_Mcapsulatus)
   3e-06 2-dehydro-3-deoxy-6-phosphonato-D-gluconate(3-) [cytosol] + 0.006 2-phospho-D-glycerate [cytosol] + 0.00015 6-phosphonatooxy-D-gluconate [cytosol] + 0.0001 acetyl-CoA(4-) [cytosol] + 6e-08 adenosylcobalamin [cytosol] + 0.576 L-alanine zwitterion [cytosol] + 0.00022 S-adenosyl-L-methionine [cytosol] + 0.254 L-argininium(1+) [cytosol] + 0.119 L-asparagine zwitterion [cytosol] + 0.468 L-aspartate(1-) [cytosol] + 23.1119 ATP [cytosol] + 0.0698638 Ca(2+) [cytosol] + 0.001 citrate [cytosol] + 0.214386 Cl(-) [cytosol] + 3.15904e-06 Cardiolipin [cytosol] + 0.00022 CoA [cytosol] + 5.769e-05 Co(2+) [cytosol] + 0.002 colipa_e [extracellular space] + 0.00186552 Cyclopropaneoctanoic acid 2-hexyl [cytosol] + 0.0442589 CTP(3-) [cytosol] + 0.00151072 Cu2+ [cytosol] + 0.038 L-cysteine zwitterion [cytosol] + 0.00866366 dATP [cytosol] + 0.0157182 dCTP(3-) [cytosol] + 0.0144679 dGTP(3-) [cytosol] + 0.0128285 hopan-22-ol [cytosol] + 0.00882698 dTTP(3-) [cytosol] + 0.003 beta-D-fructofuranose 6-phosphate(2-) [cytosol] + 0.00022 FAD [cytosol] + 0.001 D-fructofuranose 1,6-bisphosphate(4-) [cytosol] + 0.0059 Fe(2+) [cytosol] + 0.00022 flavin mononucleotide [cytosol] + 0.00022 FMNH2 [cytosol] + 0.001 fumarate(2-) [cytosol] + 0.003 D-glyceraldehyde 3-phosphate [cytosol] + 0.002 beta-D-glucose 6-phosphate(2-) [cytosol] + 0.249778 D-glucopyranose [cytosol] + 0.15 L-glutamine zwitterion [cytosol] + 0.519 L-glutamate [cytosol] + 0.484 glycine [cytosol] + 0.001 D-glycerate [cytosol] + 0.00022 glutathione [cytosol] + 0.0408467 GTP [cytosol] + 17.7758 H2O [cytosol] + 0.0155899 palmitate [cytosol] + 0.104 L-histidine zwitterion [cytosol] + 0.00179858 hpdca_c [cytosol] + 0.242 L-isoleucine zwitterion [cytosol] + 0.00016652 myo-inositol [cytosol] + 0.176478 K(+) [cytosol] + 0.00515564 lanosterol [cytosol] + 0.415 L-leucine zwitterion [cytosol] + 0.277 L-lysinium(1+) [cytosol] + 0.004 (S)-malate [cytosol] + 0.13 L-methionine zwitterion [cytosol] + 0.123431 Mg(2+) [cytosol] + 1.8e-05 Manganese(2+) [cytosol] + 0.0391478 Na(+) [cytosol] + 0.00106469 nicotinate [cytosol] + 0.002 NAD(+) [cytosol] + 0.002 NADH(2-) [cytosol] + 0.001 NADP(+) [cytosol] + 0.001 NADPH [cytosol] + 3.4e-05 Nickel [cytosol] + 8.548e-05 stearate [cytosol] + 0.00014349 Octadecenoate (n-C18:1) [cytosol] + 9.37385e-06 Phosphatidylcholine [cytosol] + 9.13426e-05 Phosphatidylethanolamin [cytosol] + 0.005 phosphoenolpyruvate [cytosol] + 0.053 peptido MC c [cytosol] + 1.53808e-05 Phosphatidylglycerol [cytosol] + 0.185 L-phenylalanine [cytosol] + 0.00022 heme b [cytosol] + 0.248 L-proline [cytosol] + 0.00023422 ptdca_c [cytosol] + 0.015 pyruvate [cytosol] + 0.00022 Ubiquinol-8 [mitochondrial intermembrane space] + 0.00019396 riboflavin [cytosol] + 0.001 D-ribulose 5-phosphate(2-) [cytosol] + 0.246 L-serine [cytosol] + 0.0133912 squalene [cytosol] + 0.002 succinate(2-) [cytosol] + 2.865e-05 Thiamine diphosphate [cytosol] + 0.271 L-threonine zwitterion [cytosol] + 0.093 L-tryptophan zwitterion [cytosol] + 0.0014565 ttdca_c [cytosol] + 0.00017921 ttdcea_c [cytosol] + 0.132 L-tyrosine zwitterion [cytosol] + 0.0256077 UTP (3-) [cytosol] + 0.36 L-valine zwitterion [cytosol] + 0.001 Zinc [cytosol] → 23.0874 ADP [cytosol] + 23.0874 H(+) [cytosol] + 22.8874 phosphate [cytosol] + 0.182825 diphosphate(3-) [cytosol]

17. Alanyl-tRNA synthetase (MALATRS)
   Ala-tRNA(Ala) + AMP + diphosphate(3-) → L-alanine zwitterion + ATP + tRNA(Ala)  (cytosol)
   Genes: MCA0389 Closed in the default model.

18. Alanine glyoxylate aminotransferase  irreversible (MAGTi)
   L-alanine zwitterion + glyoxylate ⇌ glycine + pyruvate  (cytosol)
   Genes: MCA1406 or MCA0563

19. Glycine-cleavage complex (MGCCa)
   glycine + H(+) + lipoylprotein → S(8)-aminomethyldihydrolipoylprotein + CO(2)  (cytosol)
   Genes: MCA0348 or MCA0349 Closed in the default model.

20. Glycine cleavage complex (MGCCb)
   S(8)-aminomethyldihydrolipoylprotein + (6S)-5,6,7,8-tetrahydrofolate → dihydrolipoylprotein + (6R)-5,10-methylenetetrahydrofolate + Ammonium  (cytosol)
   Genes: MCA0350 or MCA1660 Closed in the default model.

21. Glycine-cleavage complex (MGCCc)
   dihydrolipoylprotein + NAD(+) → H(+) + lipoylprotein + NADH(2-)  (cytosol)
   Genes: MCA3002 Closed in the default model.

22. 3,4-Dihydroxyphenylethyleneglycol NAD+ oxidoreductase (M34DHOXPEGOX)
   3,4-dihydroxymandelaldehyde + H(+) + NADH(2-) ⇌ 3,4-dihydroxyphenylethyleneglycol + NAD(+)  (cytosol)
   Genes: MCA0775

23. 2-Oxogluterate dehydrogenase (MAKGDH)
   2-oxoglutarate + CoA + NAD(+) → CO(2) + NADH(2-) + succinyl-CoA(5-)  (cytosol)
   Genes: MCA1952 and MCA1953 Closed in the default model.

24. 8-amino-7-oxononanoate synthase (MAOXSr2)
   8-amino-7-oxononanoic acid zwitterion + holo-[acyl-carrier protein] + CO(2) → L-alanine zwitterion + Pimelyl-[acyl-carrier protein]  (cytosol)
   Genes: MCA1126 Closed in the default model.

25. L-alanine transaminase (MALATA_L)
   2-oxoglutarate + L-alanine zwitterion ⇌ L-glutamate + pyruvate  (cytosol)
   Genes: MCA0563 or MCA1406 or MCA2202

26. N-acetylglutamate synthase (MACGS)
   acetyl-CoA(4-) + L-glutamate → N-acetyl-L-glutamate(2-) + CoA + H(+)  (cytosol)
   Genes: MCA1679 or MCA2084

27. Acetylglutamate kinase (MACGK)
   N-acetyl-L-glutamate(2-) + ATP → N-acetyl-L-gamma-glutamyl phosphate(3-) + ADP  (cytosol)
   Genes: MCA2781

28. N-acetyl-g-glutamyl-phosphate reductase (MAGPR)
   N-acetyl-L-gamma-glutamyl phosphate(3-) + H(+) + NADPH → 2-acetamido-5-oxopentanoate + NADP(+) + phosphate  (cytosol)
   Genes: MCA0700

29. Acetylornithine transaminase (MACOTA)
   2-acetamido-5-oxopentanoate + L-glutamate → N(2)-acetyl-L-ornithine zwitterion + 2-oxoglutarate  (cytosol)
   Genes: MCA2079

30. Acetylornithine deacetylase (MACODA)
   N(2)-acetyl-L-ornithine zwitterion + H2O → acetate + L-ornithinium(1+)  (cytosol)
   Genes: MCA2083 or MCA1679

31. Acetate kinase (MACKr)
   acetate + ATP → acetyl phosphate(2-) + ADP  (cytosol)
   Genes: MCA1589

32. Acylphosphatase (2) (MACYP_2)
   acetyl phosphate(2-) + H2O → acetate + H(+) + phosphate  (cytosol)
   Genes: MCA0713

33. Acetyl-CoA synthetase (MACS)
   acetate + ATP + CoA → acetyl-CoA(4-) + AMP + diphosphate(3-)  (cytosol)
   Genes: MCA2043

34. Acetyl-CoA carboxylase (MACCOAC)
   acetyl-CoA(4-) + ATP + bicarbonate → ADP + H(+) + malonyl-CoA(5-) + phosphate  (cytosol)
   Genes: MCA1045 or MCA1046 or MCA1804 or MCA2493

35. Malonyl-CoA-ACP transacylase (MMCOATA)
   holo-[acyl-carrier protein] + malonyl-CoA(5-) ⇌ CoA + carboxyacetyl-[acyl-carrier protein]  (cytosol)
   Genes: MCA2002

36. 3-oxoacyl-[acyl-carrier-protein] synthase (n-C15:0) - Lumped KAS III (M3OAR150_Lumped)
   18 H(+) + 6 carboxyacetyl-[acyl-carrier protein] + 12 NADPH + Propanoyl-[acyl-carrier protein] → 6 holo-[acyl-carrier protein] + 6 CO(2) + 6 H2O + 12 NADP(+) + Pentadecanoyl-[acyl-carrier protein]  (cytosol)
   Genes: MCA2001 or MCA2003 or MCA1999 or MCA2879 or MCA0924 or MCA0927 or MCA2445 or MCA2878 or MCA1263

37. Acetyl-CoA ACP transacylase (MACOATA)
   holo-[acyl-carrier protein] + acetyl-CoA(4-) ⇌ acetyl-[acyl-carrier protein] + CoA  (cytosol)
   Genes: MCA2003

38. Beta-ketoacyl-ACP synthase (MKAS14)
   acetyl-[acyl-carrier protein] + H(+) + carboxyacetyl-[acyl-carrier protein] ⇌ holo-[acyl-carrier protein] + acetoacetyl-[acyl-carrier protein] + CO(2)  (cytosol)
   Genes: MCA2003 or MCA0924 or MCA2879 or MCA1999

39. Propanoyl-CoA-ACP transacylase (MPCOATAi)
   holo-[acyl-carrier protein] + propionyl-CoA(4-) → CoA + Propanoyl-[acyl-carrier protein]  (cytosol)
   Genes: MCA2003

40. 3-oxoacyl-[acyl-carrier-protein] reductase (n-C4:0) (M3OAR40_1)
   acetoacetyl-[acyl-carrier protein] + H(+) + NADPH ⇌ (3R)-3-Hydroxybutanoyl-[acyl-carrier protein] + NADP(+)  (cytosol)
   Genes: MCA0927 or MCA2001

41. 3-hydroxyacyl-[acyl-carrier-protein] dehydratase (n-C4:0) (M3HAD40_1)
   (3R)-3-Hydroxybutanoyl-[acyl-carrier protein] ⇌ But-2-enoyl-[acyl-carrier protein] + H2O  (cytosol)
   Genes: MCA2445 or MCA2878

42. Enoyl-[acyl-carrier-protein] reductase (NADH) (n-C4:0) (MEAR40x)
   But-2-enoyl-[acyl-carrier protein] + H(+) + NADH(2-) → Butyryl-[acp] + NAD(+)  (cytosol)
   Genes: MCA1263

43. 3-oxoacyl-[acyl-carrier-protein] synthase (n-C6:0) (M3OAS60)
   Butyryl-[acp] + H(+) + carboxyacetyl-[acyl-carrier protein] → 3-Oxohexanoyl-[acp] + holo-[acyl-carrier protein] + CO(2)  (cytosol)
   Genes: MCA1999 or MCA0924 or MCA2879

44. 3-oxoacyl-[acyl-carrier-protein] reductase (n-C6:0) (M3OAR60)
   3-Oxohexanoyl-[acp] + H(+) + NADPH ⇌ (R)-3-Hydroxyhexanoyl-[acp] + NADP(+)  (cytosol)
   Genes: MCA0927 or MCA2001

45. 3-hydroxyacyl-[acyl-carrier-protein] dehydratase (n-C6:0) (M3HAD60)
   (R)-3-Hydroxyhexanoyl-[acp] ⇌ H2O + trans-Hex-2-enoyl-[acp]  (cytosol)
   Genes: MCA2445 or MCA2878

46. Enoyl-[acyl-carrier-protein] reductase (NADH) (n-C6:0) (MEAR60x)
   H(+) + NADH(2-) + trans-Hex-2-enoyl-[acp] → Hexanoyl-[acp] + NAD(+)  (cytosol)
   Genes: MCA1263

47. 3-oxoacyl-[acyl-carrier-protein] synthase (n-C8:0) (M3OAS80)
   H(+) + Hexanoyl-[acp] + carboxyacetyl-[acyl-carrier protein] → 3-Oxooctanoyl-[acp] + holo-[acyl-carrier protein] + CO(2)  (cytosol)
   Genes: MCA1999 or MCA0924 or MCA2879

48. 3-oxoacyl-[acyl-carrier-protein] reductase (n-C8:0) (M3OAR80)
   3-Oxooctanoyl-[acp] + H(+) + NADPH ⇌ (3R)-3-Hydroxyoctanoyl-[acyl-carrier protein] + NADP(+)  (cytosol)
   Genes: MCA0927 or MCA2001

49. 3-hydroxyacyl-[acyl-carrier-protein] dehydratase (n-C8:0) (M3HAD80)
   (3R)-3-Hydroxyoctanoyl-[acyl-carrier protein] ⇌ H2O + trans-Oct-2-enoyl-[acp]  (cytosol)
   Genes: MCA2445 or MCA2878

50. Enoyl-[acyl-carrier-protein] reductase (NADH) (n-C8:0) (MEAR80x)
   H(+) + NADH(2-) + trans-Oct-2-enoyl-[acp] → NAD(+) + octanoyl-[acyl-carrier protein]  (cytosol)
   Genes: MCA1263

51. Alcohol dehydrogenase  reverse rxn  acetaldehyde   ethanol (MALCD2ir)
   ethanol + NAD(+) → acetaldehyde + H(+) + NADH(2-)  (cytosol)
   Genes: MCA0775 or MCA0299 or MCA0779 or MCA0782

52. L-alanine dehydrogenase (MALAD_L)
   H(+) + NADH(2-) + Ammonium + pyruvate → L-alanine zwitterion + H2O + NAD(+)  (cytosol)
   Genes: MCA0563 or MCA1406

53. 8-amino-7-oxononanoate synthase (MAOXSr)
   L-alanine zwitterion + H(+) + pimeloyl-CoA(5-) → 8-amino-7-oxononanoic acid zwitterion + CO(2) + CoA  (cytosol)
   Genes: MCA1126

54. Adenosylmethionine-8-amino-7-oxononanoate transaminase (MAMAOTr)
   8-amino-7-oxononanoic acid zwitterion + S-adenosyl-L-methionine → S-adenosyl-4-methylthio-2-oxobutanoate + 7,8-diaminononanoate cation  (cytosol)
   Genes: MCA0017

55. Oxygen Independent coproporphyrinogen-III oxidase (MCPPPGO2)
   2 CO(2) + 2 5'-deoxyadenosine + 2 L-methionine zwitterion + protoporphyrinogen(2-) → 2 S-adenosyl-L-methionine + coproporphyrinogen III(4-)  (cytosol)
   Genes: MCA0115 or MCA3079 or MCA2791

56. Adenosylmethionine decarboxylase (MADMDC)
   S-adenosyl-L-methionine + H(+) → S-adenosylmethioninaminium + CO(2)  (cytosol)
   Genes: MCA1749

57. HCO3 equilibration reaction (MHCO3E)
   CO(2) + H2O ⇌ H(+) + bicarbonate  (cytosol)
   Genes: MCA0910 or MCA1080 or MCA1442 or MCA1665

58. Phosphoribosylaminoimidazole carboxylase (MAIRC2)
   5-amino-1-(5-phosphonato-D-ribosyl)imidazol-3-ium + ATP + bicarbonate → 5-carboxylatoamino-1-(5-O-phosphonato-D-ribosyl)imidazole(3-) + ADP + H(+) + phosphate  (cytosol)
   Genes: MCA2529

59. Phosphoribosylaminoimidazole carboxylase (mutase rxn) (MAIRC3)
   5-carboxylatoamino-1-(5-O-phosphonato-D-ribosyl)imidazole(3-) → 5-amino-1-(5-phosphonato-D-ribosyl)imidazole-4-carboxylate  (cytosol)
   Genes: MCA2530

60. Phosphoribosylaminoimidazolesuccinocarboxamide synthase (MPRASCSi)
   5-amino-1-(5-phosphonato-D-ribosyl)imidazole-4-carboxylate + L-aspartate(1-) + ATP → (2S)-2-[5-amino-1-(5-O-phosphonato-beta-D-ribosyl)imidazole-4-carboxamido]succinate + ADP + H(+) + phosphate  (cytosol)
   Genes: MCA0021

61. Biotin carboxylase (MBTNC)
   ATP + Holo-[carboxylase] + bicarbonate → ADP + Carboxybiotin-carboxyl-carrier protein + H(+) + phosphate  (cytosol)
   Genes: MCA1046 or MCA1045 or MCA1804 or MCA2493 Closed in the default model.

62. Acetyl-CoA carboxylase (biotin-dependent) (MACCOAC_1)
   acetyl-CoA(4-) + Carboxybiotin-carboxyl-carrier protein → Holo-[carboxylase] + malonyl-CoA(5-)  (cytosol)
   Genes: MCA1045 or MCA1046 or MCA1804 or MCA2493 Closed in the default model.

63. Carbamoyl-phosphate synthase (glutamine-hydrolysing) (MCBPS)
   2 ATP + L-glutamine zwitterion + H2O + bicarbonate → 2 ADP + carbamoyl phosphate(2-) + L-glutamate + 2 H(+) + phosphate  (cytosol)
   Genes: MCA1852 or MCA1853

64. Aspartate carbamoyltransferase (MASPCT)
   L-aspartate(1-) + carbamoyl phosphate(2-) → N-carbamoyl-L-aspartate(2-) + H(+) + phosphate  (cytosol)
   Genes: MCA2333

65. Dihydroorotase (MDHORTS)
   N-carbamoyl-L-aspartate(2-) + H(+) → (S)-dihydroorotate + H2O  (cytosol)
   Genes: MCA2075 or MCA2332

66. 1 H(+) + 1 NADH(2-) + 1 orotate = 1 (S)-dihydroorotate + 1 NAD(+) (MDHORD_NADi)
   (S)-dihydroorotate + NAD(+) → H(+) + NADH(2-) + orotate  (cytosol)
   Genes: MCA0768 or MCA1242

67. ASPO2 (MASPO2)
   2 H(+) + Iminoaspartate + NADH(2-) → L-aspartate(1-) + NAD(+)  (cytosol)
   Genes: MCA1472 Closed in the default model.

68. Argininosuccinate synthase (MARGSS)
   L-aspartate(1-) + ATP + L-citrulline zwitterion → AMP + (N(omega)-L-arginino)succinate(1-) + H(+) + diphosphate(3-)  (cytosol)
   Genes: MCA1099

69. Argininosuccinate lyase (MARGSL)
   (N(omega)-L-arginino)succinate(1-) → L-argininium(1+) + fumarate(2-)  (cytosol)
   Genes: MCA1248

70. Arginine decarboxylase (MARGDC)
   L-argininium(1+) + H(+) → agmatinium(2+) + CO(2)  (cytosol)
   Genes: MCA2047

71. Nicotinate-nucleotide diphosphorylase (carboxylating) (MNNDPR)
   2 H(+) + 5-phosphoribosyl diphosphate + quinolinate(2-) ⇌ CO(2) + nicotinate beta-D-ribonucleotide + diphosphate(3-)  (cytosol)
   Genes: MCA3101

72. 2-oxoglutarate synthase (rev) (MOOR3r)
   CO(2) + reduced ferredoxin + succinyl-CoA(5-) → 2-oxoglutarate + CoA + oxidized ferredoxin + H(+)  (cytosol)
   Genes: MCA1952 and MCA1953 Closed in the default model.

73. 3SALATAi (M3SALATAi)
   3-sulfino-L-alanine + 2-oxoglutarate + H(+) → 3-sulfinyl-pyruvate + L-glutamate  (cytosol)
   Genes: MCA2202

74. Anthranilate synthase (MANS)
   chorismate(2-) + L-glutamine zwitterion ⇌ anthranilate + L-glutamate + H(+) + pyruvate  (cytosol)
   Genes: MCA2584 or MCA2585

75. Anthranilate phosphoribosyltransferase (MANPRT)
   anthranilate + 5-phosphoribosyl diphosphate ⇌ diphosphate(3-) + N-(5-phosphonato-beta-D-ribosyl)anthranilate  (cytosol)
   Genes: MCA2586

76. Arginyl-tRNA synthetase (MARGTRS)
   AMP + Arg-tRNA(Arg) + diphosphate(3-) → L-argininium(1+) + ATP + tRNA(Arg)  (cytosol)
   Genes: MCA3089 Closed in the default model.

77. Fatty acid  CoA ligase  hexadecanoate (MFACOAL160)
   ATP + CoA + palmitate ⇌ AMP + palmitoyl-CoA + diphosphate(3-)  (cytosol)
   Genes: MCA1006 or MCA1569

78. Cyclopropane fatty acid synthase (cyclopropaneoctanoic acid 2-hexyl generating) (MCFACPOA2H_Lumped)
   S-adenosyl-L-methionine + palmitoyl-CoA → S-adenosyl-L-homocysteine + Cyclopropaneoctanoic acid 2-hexyl-CoA(4-) + H(+)  (cytosol)
   Genes: MCA2223

79. Adenosylhomocysteinase (MAHCi)
   S-adenosyl-L-homocysteine + H2O → adenosine + homocysteine zwitterion  (cytosol)
   Genes: MCA0138

80. Adenosine kinase (MADNK1)
   adenosine + ATP → ADP + AMP + H(+)  (cytosol)
   Genes: MCA0047 or MCA0448 or MCA0827 or MCA1322 or MCA2418

81. 5'-nucleotidase (AMP) (MNTD7)
   adenosine + phosphate → AMP + H2O  (cytosol)
   Genes: MCA0448 or MCA0827 or MCA1322 or MCA2418 or MCA0047

82. BHMT (MBHMT)
   betaine + homocysteine zwitterion ⇌ N,N-dimethylglycine zwitterion + L-methionine zwitterion  (cytosol)
   Genes: MCA1545 or MCA2260

83. Homocysteine S-methyltransferase (MHCYSMT)
   S-adenosyl-L-homocysteine + H(+) + L-methionine zwitterion → S-adenosyl-L-methionine + homocysteine zwitterion  (cytosol)
   Genes: MCA1545 or MCA2260

84. CPC2MT (MCPC2MT)
   S-adenosyl-L-methionine + cobalt-sirohydrochlorin → S-adenosyl-L-homocysteine + cobalt-precorrin 3 + H(+)  (cytosol)
   Genes: MCA2295

85. Cobalt precorrin 5b methyltransferase (MCODSCL5BMT)
   S-adenosyl-L-homocysteine + cobalt-precorrin-6A + 2 H(+) → S-adenosyl-L-methionine + Cobalt-precorrin 5B  (cytosol)
   Genes: MCA2297

86. CPC3MT (MCPC3MT)
   S-adenosyl-L-methionine + cobalt-precorrin 3 → S-adenosyl-L-homocysteine + cobalt-precorrin 4  (cytosol)
   Genes: MCA2293

87. DNA (cytosine-5-)-methyltransferase (MDMT)
   S-adenosyl-L-homocysteine + a DNA 5-methylcytosine + H(+) → S-adenosyl-L-methionine + DNA-Cytosines  (cytosol)
   Genes: MCA1616 Closed in the default model.

88. CPC4MT (MCPC4MT)
   S-adenosyl-L-methionine + cobalt-precorrin 4 → S-adenosyl-L-homocysteine + cobalt-precorrin 5 + H(+)  (cytosol)
   Genes: MCA2300

89. Demethylphylloquinone methyltransferase (MDMTPHT)
   S-adenosyl-L-homocysteine + H(+) + Phylloquinone → S-adenosyl-L-methionine + demethylphylloquinone  (cytosol)
   Genes: MCA2017

90. Cobalt-Precorrin-5 C1-methyltransferase (MCPC5MT)
   S-adenosyl-L-methionine + cobalt-precorrin 5 + H2O → acetaldehyde + S-adenosyl-L-homocysteine + cobalt-precorrin-6A + H(+)  (cytosol)
   Genes: MCA2297 and MCA2294

91. PC11M (MPC11M)
   S-adenosyl-L-homocysteine + H(+) + precorrin-5(8-) → S-adenosyl-L-methionine + precorrin-4(8-)  (cytosol)
   Genes: MCA2300

92. CPC6MT - Gapfilling (MCPC6MT_GAPFILLING)
   2 S-adenosyl-L-methionine + Cobalt-dihydro-precorrin 6 → 2 S-adenosyl-L-homocysteine + CO(2) + cobalt-precorrin-8X + H(+)  (cytosol)

93. PC17M (MPC17M)
   S-adenosyl-L-homocysteine + 2 H(+) + precorrin-4(8-) → S-adenosyl-L-methionine + precorrin-3B(7-)  (cytosol)
   Genes: MCA2293

94. 2-octaprenyl-6-hydroxyphenol methylase (MOHPHM)
   3-(all-trans-octaprenyl)benzene-1,2-diol + S-adenosyl-L-methionine → 2-methoxy-6-(all-trans-octaprenyl)phenol + S-adenosyl-L-homocysteine + H(+)  (cytosol)
   Genes: MCA1164 or MCA1272

95. 2-octaprenyl-6-methoxyphenol hydroxylase (MOMPHHX)
   2-methoxy-6-(all-trans-octaprenyl)phenol + 0.5 dioxygen → 2-Octaprenyl-6-methoxy-1,4-benzoquinol  (cytosol)
   Genes: MCA2769

96. 2-Octaprenyl-6-methoxy-benzoquinol methylase (MOMBZLM)
   2-Octaprenyl-6-methoxy-1,4-benzoquinol + S-adenosyl-L-methionine → 2-Octaprenyl-3-methyl-6-methoxy- 1,4-benzoquinol + S-adenosyl-L-homocysteine + H(+)  (cytosol)
   Genes: MCA2017

97. 2-Octaprenyl-3-methyl-6-methoxy-1,4-benzoquinol hydroxylase (MOMMBLHX)
   2-Octaprenyl-3-methyl-6-methoxy- 1,4-benzoquinol + 0.5 dioxygen → 2-Octaprenyl-3-methyl-5-hydroxy-6-methoxy-1,4-benzoquinol  (cytosol)
   Genes: MCA1754

98. PC20M (MPC20M)
   S-adenosyl-L-homocysteine + H(+) + precorrin-3A(7-) → S-adenosyl-L-methionine + dihydrosirohydrochlorin  (cytosol)
   Genes: MCA2295

99. phosphatidyl-N-ethanolamine N-methyltransferase (MPETOHM_MCi)
   S-adenosyl-L-methionine + 0.001 Phosphatidylethanolamin → S-adenosyl-L-homocysteine + H(+) + 0.001 Phosphatidylmethylethanolamine  (cytosol)
   Genes: MCA3065

100. PC6YM (MPC6YM)
   2 S-adenosyl-L-homocysteine + CO(2) + 2 H(+) + precorrin-8X(7-) → 2 S-adenosyl-L-methionine + precorrin-6B  (cytosol)
   Genes: MCA2296

101. phosphatidyl-N-methylethanolamine N-methyltransferase (MPMETM2_MCi)
   S-adenosyl-L-methionine + 1.5 dioxygen + 0.001 Phosphatidyldimethylethanolamine → S-adenosyl-L-homocysteine + 3 H2O + 0.001 Phosphatidylcholine  (cytosol)
   Genes: MCA3065

102. phosphatidyl-N-methylethanolamine N-methyltransferase (MPMETM_MCi)
   S-adenosyl-L-methionine + 0.001 Phosphatidylmethylethanolamine → S-adenosyl-L-homocysteine + H(+) + 0.001 Phosphatidyldimethylethanolamine  (cytosol)
   Genes: MCA3065

103. Phosphomethylpyrimidine synthase (MPMPSi)
   5-amino-1-(5-phosphonato-D-ribosyl)imidazol-3-ium + S-adenosyl-L-methionine → 4-amino-2-methyl-5-phosphonatomethylpyrimidine(2-) + carbon monoxide(1+) + 5'-deoxyadenosine + formate + 2 H(+) + L-methionine zwitterion  (cytosol)
   Genes: MCA2710

104. Hydroxymethylpyrimidine kinase (ATP) (MHMPK1)
   4-amino-5-hydroxymethyl-2-methylpyrimidine + ATP ⇌ 4-amino-2-methyl-5-phosphonatomethylpyrimidine(2-) + ADP + H(+)  (cytosol)
   Genes: MCA0629

105. Phosphomethylpyrimidine kinase (MPMPK)
   4-amino-2-methyl-5-phosphonatomethylpyrimidine(2-) + ATP → 2-Methyl-4-amino-5-hydroxymethylpyrimidine diphosphate + ADP  (cytosol)
   Genes: MCA0629

106. Thiamine-phosphate diphosphorylase (MTMPPP)
   2-Methyl-4-amino-5-hydroxymethylpyrimidine diphosphate + 4-methyl-5-(2-phosphonatooxyethyl)thiazole(2-) + H(+) → diphosphate(3-) + thiamine(1+) monophosphate(2-)  (cytosol)
   Genes: MCA2999

107. Glycyl-tRNA synthetase (MGLYTRS)
   AMP + glycyl-tRNA(Gly) + diphosphate(3-) → ATP + glycine + tRNA(Gly)  (cytosol)
   Genes: MCA2049 or MCA2050 Closed in the default model.

108. Glycine hydroxymethyltransferase, reversible (MGHMT2r)
   L-serine + (6S)-5,6,7,8-tetrahydrofolate ⇌ glycine + H2O + (6R)-5,10-methylenetetrahydrofolate  (cytosol)
   Genes: MCA1660 or MCA0350

109. Glycine Cleavage System (MGLYCL)
   glycine + NAD(+) + (6S)-5,6,7,8-tetrahydrofolate → CO(2) + (6R)-5,10-methylenetetrahydrofolate + NADH(2-) + Ammonium  (cytosol)
   Genes: MCA0051 or MCA0350

110. Octaprenyl-hydroxybenzoate decarboxylase (MOPHBDC)
   4-hydroxy-3-octaprenylbenzoate + H(+) ⇌ 2-octaprenylphenol + CO(2)  (cytosol)
   Genes: MCA1240 or MCA3063

111. 2-Octaprenylphenol hydroxylase (MOPHHX)
   2-octaprenylphenol + 0.5 dioxygen → 3-(all-trans-octaprenyl)benzene-1,2-diol  (cytosol)
   Genes: MCA1871 or MCA2019

112. Phosphopantothenoylcysteine decarboxylase (MPPCDC)
   N-[(R)-4-phosphonatopantothenoyl]-L-cysteinate + H(+) ⇌ CO(2) + D-pantetheine 4'-phosphate  (cytosol)
   Genes: MCA2784

113. Prephenate dehydratase (MPPNDH)
   H(+) + prephenate ⇌ CO(2) + H2O + keto-phenylpyruvate  (cytosol)
   Genes: MCA1418

114. Ribulose-bisphosphate carboxylase (MRBPC)
   CO(2) + H2O + D-ribulose 1,5-bisphosphate(4-) → 2 3-phospho-D-glycerate + 2 H(+)  (cytosol)
   Genes: MCA2743 or MCA2744

115. Glycerate kinase (MGLYCK)
   3-phospho-D-glycerate + ADP + H(+) → ATP + D-glycerate  (cytosol)
   Genes: MCA1408

116. PGCD GAPFILLING c (MPGCD_GAPFILLING)
   3-phospho-D-glycerate + NAD(+) → 3-phospho-hydroxypyruvate + H(+) + NADH(2-)  (cytosol)

117. Phosphoserine transaminase (MPSERT)
   3-phospho-hydroxypyruvate + L-glutamate → 2-oxoglutarate + O-phospho-L-serine  (cytosol)
   Genes: MCA1420

118. D-alanine transaminase (MALATA_D)
   D-glutamate + pyruvate ⇌ 2-oxoglutarate + D-alanine zwitterion  (cytosol)
   Genes: MCA0106

119. Aspartate transaminase (MASPTA)
   2-oxoglutarate + L-aspartate(1-) ⇌ L-glutamate + oxaloacetate  (cytosol)
   Genes: MCA2202

120. Cysteine transaminase (MCYSTA)
   2-oxoglutarate + L-cysteine zwitterion ⇌ L-glutamate + 3-mercaptopyruvate  (cytosol)
   Genes: MCA2202

121. Dihydrofolate synthase (MDHFS)
   ATP + 7,8-dihydropteroate + L-glutamate → ADP + dihydrofolate(2-) + H(+) + phosphate  (cytosol)
   Genes: MCA2492

122. Dihydrofolate reductase (MDHFR)
   dihydrofolate(2-) + H(+) + NADPH → NADP(+) + (6S)-5,6,7,8-tetrahydrofolate  (cytosol)
   Genes: MCA2729

123. 3-oxoacyl-CoA reductase (18:0) (M3OACOAR)
   3-oxooctadecanoyl-CoA(4-) + H(+) + NADPH ⇌ 3-hydroxyoctadecanoyl-CoA(4-) + NADP(+)  (cytosol)
   Genes: MCA0927 or MCA2001

124. 3-oxoacyl-[acyl-carrier-protein] reductase (n-C10:0) (M3OAR100)
   3-Oxodecanoyl-[acp] + H(+) + NADPH ⇌ (3R)-3-Hydroxydecanoyl-[acyl-carrier protein] + NADP(+)  (cytosol)
   Genes: MCA0927 or MCA2001

125. 3-hydroxyacyl-[acyl-carrier-protein] dehydratase (n-C10:0) (M3HAD100)
   H2O + trans-Dec-2-enoyl-[acp] ⇌ (3R)-3-Hydroxydecanoyl-[acyl-carrier protein]  (cytosol)
   Genes: MCA2445 or MCA2878

126. 3-oxoacyl-[acyl-carrier-protein] reductase (n-C12:0) (M3OAR120)
   3-Oxododecanoyl-[acp] + H(+) + NADPH ⇌ (R)-3-Hydroxydodecanoyl-[acp] + NADP(+)  (cytosol)
   Genes: MCA0927 or MCA2001

127. 3-hydroxyacyl-[acyl-carrier-protein] dehydratase (n-C12:0) (M3HAD120)
   (R)-3-Hydroxydodecanoyl-[acp] ⇌ H2O + trans-Dodec-2-enoyl-[acp]  (cytosol)
   Genes: MCA2445 or MCA2878

128. Enoyl-[acyl-carrier-protein] reductase (NADH) (n-C12:0) (MEAR120x)
   H(+) + NADH(2-) + trans-Dodec-2-enoyl-[acp] → a dodecanoyl-[acp] + NAD(+)  (cytosol)
   Genes: MCA1263

129. 3-oxoacyl-[acyl-carrier-protein] synthase (n-C14:0) (M3OAS140)
   a dodecanoyl-[acp] + H(+) + carboxyacetyl-[acyl-carrier protein] → 3-Oxotetradecanoyl-[acp] + holo-[acyl-carrier protein] + CO(2)  (cytosol)
   Genes: MCA1999 or MCA0924 or MCA2879

130. 3-oxoacyl-[acyl-carrier-protein] reductase (n-C14:0) (M3OAR140)
   3-Oxotetradecanoyl-[acp] + H(+) + NADPH ⇌ (3R)-3-Hydroxytetradecanoyl-[acyl-carrier protein] + NADP(+)  (cytosol)
   Genes: MCA0927 or MCA2001

131. 3-hydroxyacyl-[acyl-carrier-protein] dehydratase (n-C14:0) (M3HAD140)
   (3R)-3-Hydroxytetradecanoyl-[acyl-carrier protein] ⇌ H2O + trans-Tetradec-2-enoyl-[acp]  (cytosol)
   Genes: MCA2445 or MCA2878

132. Enoyl-[acyl-carrier-protein] reductase (NADH) (n-C14:0) (MEAR140x)
   H(+) + NADH(2-) + trans-Tetradec-2-enoyl-[acp] → myristoyl-[acyl-carrier protein] + NAD(+)  (cytosol)
   Genes: MCA1263

133. 3-oxoacyl-[acyl-carrier-protein] synthase (n-C16:0) (M3OAS160)
   H(+) + carboxyacetyl-[acyl-carrier protein] + myristoyl-[acyl-carrier protein] → 3-oxopalmitoyl-[acyl-carrier protein] + holo-[acyl-carrier protein] + CO(2)  (cytosol)
   Genes: MCA1999 or MCA0924 or MCA2879

134. 3-oxoacyl-[acyl-carrier-protein] reductase (n-C16:0) (M3OAR160)
   3-oxopalmitoyl-[acyl-carrier protein] + H(+) + NADPH ⇌ (3R)-3-Hydroxypalmitoyl-[acyl-carrier protein] + NADP(+)  (cytosol)
   Genes: MCA0927 or MCA2001

135. 3-hydroxyacyl-[acyl-carrier-protein] dehydratase (n-C16:0) (M3HAD160)
   (3R)-3-Hydroxypalmitoyl-[acyl-carrier protein] ⇌ H2O + trans-Hexadec-2-enoyl-[acp]  (cytosol)
   Genes: MCA2445 or MCA2878

136. Enoyl-[acyl-carrier-protein] reductase (NADH) (n-C16:0) (MEAR160x)
   H(+) + NADH(2-) + trans-Hexadec-2-enoyl-[acp] → NAD(+) + Palmitoyl-ACP (n-C16:0ACP)  (cytosol)
   Genes: MCA1263

137. NAD+-linked formaldehyde dehydrogenase (MALDD1)
   formaldehyde + H2O + NAD(+) → formate + 2 H(+) + NADH(2-)  (cytosol) Closed in the default model.

138. Acireductone dioxygenase (MARD_1)
   4-methylthio-2-oxobutanoate + formate + H(+) → 1,2-dihydroxy-3-keto-5-methylthiopentene + dioxygen  (cytosol)
   Genes: MCA0798

139. ASPO1 (MASPO1)
   L-aspartate(1-) + H2O + dioxygen → hydrogen peroxide + Ammonium + oxaloacetate  (cytosol)
   Genes: MCA1472

140. E L-alanine-alpha-keto acid aminotransferase (MASPTA6)
   L-aspartate(1-) + pyruvate ⇌ L-alanine zwitterion + oxaloacetate  (cytosol)
   Genes: MCA0563 or MCA1406

141. phenylalanine:pyruvate aminotransferase (MPHEPYRTA)
   L-phenylalanine + pyruvate ⇌ L-alanine zwitterion + keto-phenylpyruvate  (cytosol)
   Genes: MCA1113 or MCA1417 or MCA2202

142. SPTix (MSPTix)
   pyruvate + L-serine ⇌ L-alanine zwitterion + 3-hydroxypyruvate  (cytosol)
   Genes: MCA1406

143. UDP-N-acetylmuramoyl-L-alanine synthetase (MUAMAS)
   L-alanine zwitterion + ATP + UDP-N-acetyl-alpha-D-muramate → ADP + H(+) + phosphate + UDP-N-acetylmuramoyl-L-alaninate(3-)  (cytosol)
   Genes: MCA2428

144. UDP-N-acetylmuramoyl-L-alanyl-D-glutamate synthetase (MUAMAGS)
   ATP + D-glutamate + UDP-N-acetylmuramoyl-L-alaninate(3-) → ADP + H(+) + phosphate + UDP-N-acetylmuramoyl-L-alanyl-D-glutamate(4-)  (cytosol)
   Genes: MCA2431

145. UDP-N-acetylmuramoyl-L-alanyl-D-glutamyl-meso-2,6-diaminopimelate synthetase (MUAAGDS)
   meso-2,6-diaminopimelic acid dizwitterion + ATP + UDP-N-acetylmuramoyl-L-alanyl-D-glutamate(4-) → ADP + H(+) + phosphate + UDP-N-acetylmuramoyl-L-alanyl-D-gamma-glutamyl-meso-2,6-diaminoheptanedioate(4-)  (cytosol)
   Genes: MCA2433

146. 1 3-methyl-2-oxobutanoate + 1 L-alanine zwitterion = 1 L-valine zwitterion + 1 pyruvate (MVPAMTi)
   3-methyl-2-oxobutanoate + L-alanine zwitterion → pyruvate + L-valine zwitterion  (cytosol)
   Genes: MCA2344

147. 2-aceto-2-hydroxybutanoate synthase (MACHBS)
   2-oxobutanoate + H(+) + pyruvate → (S)-2-hydroxy-2-ethyl-3-oxobutanoate + CO(2)  (cytosol)
   Genes: MCA1837 or MCA2270 or MCA2271

148. Ketol-acid reductoisomerase (MKARI)
   (S)-2-hydroxy-2-ethyl-3-oxobutanoate ⇌ (R)-3-hydroxy-3-methyl-2-oxopentanoate  (cytosol)
   Genes: MCA2272

149. Ketol-acid reductoisomerase, (R)-2,3-Dihydroxy-3-methylpentanoate forming (MKARI_23dhmp)
   (R)-3-hydroxy-3-methyl-2-oxopentanoate + H(+) + NADPH → (2R,3R)-2,3-dihydroxy-3-methylpentanoate + NADP(+)  (cytosol)
   Genes: MCA2272

150. Dihydroxy-acid dehydratase (2,3-dihydroxy-3-methylpentanoate) (MDHAD2)
   (2R,3R)-2,3-dihydroxy-3-methylpentanoate → (S)-3-methyl-2-oxovalerate + H2O  (cytosol)
   Genes: MCA2082

151. Isoleucine transaminase (MILETA)
   2-oxoglutarate + L-isoleucine zwitterion ⇌ (S)-3-methyl-2-oxovalerate + L-glutamate  (cytosol)
   Genes: MCA2344

152. 3-methyl-2-oxobutanoate dehydrogenase, 3-Methyl-2-oxopentanoate transforming (MMOD_3mop)
   (S)-3-methyl-2-oxovalerate + 2 H(+) + Thiamine diphosphate → 2-Methyl-1-hydroxybutyl-TPP + CO(2)  (cytosol)
   Genes: MCA3002

153. Glutamine-fructose-6-phosphate transaminase (MGF6PTA)
   beta-D-fructofuranose 6-phosphate(2-) + L-glutamine zwitterion ⇌ 2-ammonio-2-deoxy-D-glucopyranose 6-phosphate(1-) + L-glutamate  (cytosol)
   Genes: MCA0015 or MCA1627

154. Glucosamine-6-phosphate deaminase (MG6PDA)
   2-ammonio-2-deoxy-D-glucopyranose 6-phosphate(1-) + H2O → beta-D-fructofuranose 6-phosphate(2-) + Ammonium  (cytosol)
   Genes: MCA1627 or MCA0015

155. 3-hexulose-6-phosphate isomerase (MAH6PI)
   Arabino-3-hexulose-6-P ⇌ beta-D-fructofuranose 6-phosphate(2-)  (cytosol)
   Genes: MCA2738 or MCA3044 or MCA3050

156. Mannose-6-phosphate isomerase (MMAN6PI)
   beta-D-fructofuranose 6-phosphate(2-) → D-mannopyranose 6-phosphate(2-)  (cytosol)
   Genes: MCA2033

157. Phosphomannomutase (MPMANM)
   alpha-D-mannose 1-phosphate(2-) ⇌ D-mannopyranose 6-phosphate(2-)  (cytosol)
   Genes: MCA2782

158. Phosphofructokinase (ppi-dependent (MPFK_ppi)
   beta-D-fructofuranose 6-phosphate(2-) + diphosphate(3-) ⇌ D-fructofuranose 1,6-bisphosphate(4-) + H(+) + phosphate  (cytosol)
   Genes: MCA1251

159. Fructose-bisphosphate aldolase (MFBA)
   D-fructofuranose 1,6-bisphosphate(4-) ⇌ glycerone phosphate + D-glyceraldehyde 3-phosphate  (cytosol)
   Genes: MCA3041 or MCA3047

160. D Fructose 1 phosphate D glyceraldehyde 3 phosphate lyase (MFBA2)
   glycerone phosphate + D-glyceraldehyde ⇌ D-fructofuranose 1-phosphate(2-)  (cytosol)
   Genes: MCA3041 or MCA3047

161. Sedoheptulose 1,7-bisphosphate D-glyceraldehyde-3-phosphate-lyase (MFBA3)
   glycerone phosphate + D-erythrose 4-phosphate(2-) ⇌ sedoheptulose 1,7-bisphosphate(4-)  (cytosol)
   Genes: MCA3041 or MCA3047

162. Pyrophosphate-dependent Phosphofructokinase (s7p) (MPFK_3_ppi)
   diphosphate(3-) + sedoheptulose 7-phosphate(2-) ⇌ H(+) + phosphate + sedoheptulose 1,7-bisphosphate(4-)  (cytosol)
   Genes: MCA1251

163. G3PD1 (MG3PD1)
   glycerone phosphate + H(+) + NADH(2-) ⇌ sn-glycerol 3-phosphate(2-) + NAD(+)  (cytosol)
   Genes: MCA2538

164. Glycerol-3-phosphate acyltransferase (MG3PAT_MCi)
   sn-glycerol 3-phosphate(2-) + 0.001 mc fattyacidcoa c → 0.001 1-Acyl-sn-glycero-3-phosphoglycerol (Average Fatty Acid) + CoA  (cytosol)
   Genes: MCA2004 or MCA2989

165. Acyl-phosphate:glycerol-3-phosphate acyltransferase (MAPG3PAT_MCi)
   0.001 1-Acyl-sn-glycero-3-phosphoglycerol (Average Fatty Acid) + 0.001 mc fattyacidcoa c → CoA + 0.001 1,2-sn-glycerol 3-phosphate  (cytosol)
   Genes: MCA0058 or MCA2052

166. Phosphatidate cytidylyltransferase (MPHCYT_MCi)
   CTP(3-) + H(+) + 0.001 1,2-sn-glycerol 3-phosphate → 0.001 CDPdiacylglycerol + diphosphate(3-)  (cytosol)
   Genes: MCA0572

167. Phosphatidylglycerol synthase (MPGSA_MCi)
   0.001 CDPdiacylglycerol + sn-glycerol 3-phosphate(2-) → CMP + H(+) + 0.001 Phosphatidylglycerophosphate  (cytosol)
   Genes: MCA0372 or MCA1682

168. Phosphatidylglycerol synthase (MPGPP_MCi)
   H2O + 0.001 Phosphatidylglycerophosphate → 0.001 Phosphatidylglycerol + phosphate  (cytosol)
   Genes: MCA1652

169. Cardiolipin synthase (MCLPNS_MC)
   0.002 Phosphatidylglycerol → 0.001 Cardiolipin + Glycerol  (cytosol)

170. Glycerol dehydrogenase (MGLYCDx)
   Glycerol + NAD(+) → glycerone + H(+) + NADH(2-)  (cytosol)

171. Dihydroxyacetone kinase (MDHAK)
   ATP + glycerone → ADP + glycerone phosphate + H(+)  (cytosol)
   Genes: MCA0039 or MCA0040

172. Glycerol-3-phosphate dehydrogenase (NADP) (MG3PD2)
   glycerone phosphate + H(+) + NADPH → sn-glycerol 3-phosphate(2-) + NADP(+)  (cytosol)
   Genes: MCA2538

173. ALCD2y (MALCD2y)
   ethanol + NADP(+) → acetaldehyde + H(+) + NADPH  (cytosol)
   Genes: MCA0299 or MCA0775 or MCA0779 or MCA0782

174. 1-hydroxy-2-methyl-2-(E)-butenyl 4-diphosphate reductase (dmpp) (MDMPPS_syn)
   Dimethylallyl diphosphate + H2O + NADP(+) → 1-hydroxy-2-methyl-2-(E)-butenyl 4-diphosphate + H(+) + NADPH  (cytosol)
   Genes: MCA1815